One subsystem of Path2Models BMID000000142234, a genome-scale metabolic model of Mannheimia haemolytica M42548: 22 reactions and 23 genes.
The model assigns no subsystems; reactions are grouped by the KEGG pathway of their KEGG reaction, so a group may be only a fragment of its pathway. Arrows are two-way because the pipeline did not curate directions.

reaction | equation | compartment | EC | gene rule | PMID
L-2,4-diaminobutyrate:2-oxoglutarate 4-aminotransferase | 2-oxoglutarate + L-2,4-diazaniumylbutyrate ⇌ L-aspartate 4-semialdehyde + L-glutamate | intracellular | 2.6.1.-, 2.6.1.76 | MHH_c08830 | -
L-Aspartate-4-semialdehyde:NADP+ oxidoreductase (phosphorylating) | H(+) + 4-phosphonato-L-aspartic acid(2-) + NADPH ⇌ L-aspartate 4-semialdehyde + NADP(+) + phosphate | intracellular | 1.2.1.11 | MHH_c16370 | -
L-Homoserine:NAD+ oxidoreductase | H(+) + NADH(2-) + L-aspartate 4-semialdehyde ⇌ L-homoserine zwitterion + NAD(+) | intracellular | 1.1.1.3 | MHH_c26940 | -
ATP:L-homoserine O-phosphotransferase | H(+) + O-phosphonato-L-homoserine(2-) + ADP ⇌ ATP + L-homoserine zwitterion | intracellular | 2.7.1.39 | MHH_c26950 | -
L-homoserine:NADP+ oxidoreductase | H(+) + L-aspartate 4-semialdehyde + NADPH ⇌ L-homoserine zwitterion + NADP(+) | intracellular | 1.1.1.3 | MHH_c26940 | -
3-Phospho-D-glycerate:NAD+ 2-oxidoreductase | H(+) + NADH(2-) + 3-phospho-hydroxypyruvate ⇌ 3-phospho-D-glycerate + NAD(+) | intracellular | 1.1.1.95 | MHH_c09980 | -
2-Phospho-D-glycerate 2,3-phosphomutase | 3-phospho-D-glycerate ⇌ 2-phospho-D-glycerate | intracellular | 5.4.2.1, 5.4.2.4 | MHH_c23920 or MHH_c24950 | -
ATP:(R)-glycerate 3-phosphotransferase | H(+) + 3-phospho-D-glycerate + ADP ⇌ D-glycerate + ATP | intracellular | 2.7.1.31 | MHH_c04230 | -
dihydrolipoylprotein:NAD+ oxidoreductase | H(+) + NADH(2-) + lipoylprotein ⇌ dihydrolipoylprotein + NAD(+) | intracellular | 1.8.1.4 | MHH_c22030 | -
S-aminomethyldihydrolipoylprotein:(6S)-tetrahydrofolate aminomethyltransferase (ammonia-forming) | NH4(+) + dihydrolipoylprotein + (6R)-5,10-methylenetetrahydrofolate ⇌ (6S)-5,6,7,8-tetrahydrofolate + S(8)-aminomethyldihydrolipoylprotein | intracellular | 2.1.2.10 | MHH_c28350 | -
5,10-Methylenetetrahydrofolate:glycine hydroxymethyltransferase | (6R)-5,10-methylenetetrahydrofolate + H2O + glycine ⇌ L-serine + (6S)-5,6,7,8-tetrahydrofolate | intracellular | 2.1.2.1 | MHH_c28350 | -
O-phospho-L-serine phosphohydrolase | H2O + O-phospho-L-serine ⇌ L-serine + phosphate | intracellular | 3.1.3.2, 3.1.3.26, 3.1.3.3, 3.1.3.8 | MHH_c28800 | -
L-serine ammonia-lyase | NH4(+) + pyruvate ⇌ L-serine | intracellular | 4.2.1.13, 4.3.1.15, 4.3.1.17, 4.3.1.19 | MHH_c13760 or MHH_c09950 | -
CDP-diacylglycerol:L-serine 3-phosphatidyltransferase | H(+) + CMP + 3-sn-phosphatidyl-L-serine ⇌ a CDP-diacylglycerol + L-serine | intracellular | 2.7.8.8 | MHH_c10060 | -
L-serine hydro-lyase [adding 1-C-(indol-3-yl)glycerol 3-phosphate; L-tryptophan and glyceraldehyde-3-phosphate-forming] | H2O + D-glyceraldehyde 3-phosphate + L-tryptophan zwitterion ⇌ L-serine + (1S,2R)-1-C-(indol-3-yl)glycerol 3-phosphate(2-) | intracellular | 4.2.1.20 | MHH_c17210 or MHH_c17220 | -
L-Serine:glyoxylate aminotransferase | L-serine + glyoxylate ⇌ glycine + 3-hydroxypyruvate | intracellular | 2.6.1.45 | MHH_c28350 | -
3-Phosphoserine:2-oxoglutarate aminotransferase | 2-oxoglutarate + O-phospho-L-serine ⇌ 3-phospho-hydroxypyruvate + L-glutamate | intracellular | 2.6.1.52 | MHH_c21870 | -
ATP:L-aspartate 4-phosphotransferase | ATP + L-aspartate(1-) ⇌ 4-phosphonato-L-aspartic acid(2-) + ADP | intracellular | 2.7.2.4 | MHH_c19740 or MHH_c26940 | -
L-threonine ammonia-lyase (2-oxobutanoate-forming) | NH4(+) + 2-oxobutanoate ⇌ L-threonine zwitterion | intracellular | 4.3.1.19 | MHH_c09950 | -
O-phospho-L-homoserine phosphate-lyase (adding water;L-threonine-forming) | O-phosphonato-L-homoserine(2-) + H2O ⇌ L-threonine zwitterion + phosphate | intracellular | 4.2.3.1, 4.2.99.2 | MHH_c09240 | -
L-2,4-diaminobutanoate carboxy-lyase | H(+) + L-2,4-diazaniumylbutyrate ⇌ CO(2) + propane-1,3-diamine | intracellular | 4.1.1.86 | MHH_c08840 | -
Trimethylaminoacetate:L-homosysteine S-methyltransferase | homocysteine zwitterion + betaine ⇌ N,N-dimethylglycine zwitterion + L-methionine zwitterion | intracellular | 2.1.1.5 | MHH_c12100 or MHH_c25930 or MHH_c28370 | -

Subsystem: Glycine, serine and threonine metabolism